KBase model GCF_000284115.1: Carotenoid biosynthesis
Organism: Phycisphaera mikurensis NBRC 102666
3 reactions and 2 genes.
The model file names no subsystems; reactions are grouped by the subsystem or pathway that their identifiers have in BiGG, VMH, KEGG or MetaCyc, so a group may be only a fragment of its pathway.

1. Geranylgeranyl-diphosphate:geranylgeranyl-diphosphate geranylgeranyltransferase, EC 2.5.1.32, 2.5.1.99
   2 Geranylgeranyl diphosphate -> PPi + H+ + Prephytoene diphosphate  (cytosol)
   Genes: PSMK_RS09480 and PSMK_RS16715
   KEGG R02065

2. prephytoene diphosphate:geranylgeranyl-diphosphate geranylgeranyltransferase, EC 2.5.1.32
   Prephytoene diphosphate -> PPi + H+ + 15-cis-Phytoene  (cytosol)
   Genes: PSMK_RS09480 and PSMK_RS16715
   KEGG R04218

3. prephytoene diphosphate:geranylgeranyl-diphosphate geranylgeranyltransferase, EC 2.5.1.32
   Prephytoene diphosphate -> PPi + H+ + Phytoene  (cytosol)
   Genes: PSMK_RS09480 and PSMK_RS16715
   KEGG R07270